Tyrosine metabolism in Parabacteroides merdae (metagenomic species pangenome msp_0027)
Subsystem of Gut microbiome atlas model msp_0027, a genome-scale metabolic model of Parabacteroides merdae (metagenomic species pangenome msp_0027). It holds 3 reactions.
The model file names no subsystems; reactions are grouped by the subsystem or pathway that their identifiers have in BiGG, VMH, KEGG or MetaCyc, so a group may be only a fragment of its pathway.

1. 3-Fumarylpyruvate acylhydrolase (rxn00801), EC 3.7.1.5
   H2O + 3-Fumarylpyruvate -> Pyruvate + H+ + Fumarate  (cytosol)

2. 4-Hydroxyphenylacetate:CoA ligase (AMP-forming) (rxn01946), EC 6.2.1.30, 6.2.1.-
   ATP + CoA + H+ + 4-Hydroxyphenylacetate -> PPi + AMP + 4-Hydroxyphenylacetyl-CoA  (cytosol)

3. 3,4-Dihydroxyphenylethyleneglycol:NAD+ oxidoreductase (rxn03333), EC 1.1.1.1
   NADH + H+ + 3,4-Dihydroxymandelaldehyde -> NAD + 3,4-Dihydroxyphenylethyleneglycol  (cytosol)